pyrimidine deoxyribonucleotides biosynthesis from CTP in an organism or community that the file does not name
Subsystem of AC (cumbof/muODE), a genome-scale metabolic model of an organism or community that the file does not name. It holds 41 reactions and 11 genes.

reaction | equation | compartment | EC | gene rule | PMID
rxn00062_c0: ATP phosphohydrolase (protein-secreting) | H2O + ATP → Phosphate + H+ + ADP | cytosol | 7.1.2.2 | CP102254_1_1733 or CP102254_1_2261 or CP102254_1_458 or CP102254_1_998 | -
rxn00107_c0: ATP:2'-deoxy-5-hydroxymethylcytidine-5'-diphosphate phosphotransferase | ATP + 2'-Deoxy-5-hydroxymethylcytidine-5'-diphosphate ⇌ ADP + 2'-Deoxy-5-hydroxymethylcytidine-5'-triphosphate | cytosol | 2.7.4.6 | CP102254_1_3083 | -
rxn00108_c0: ATP:5-hydroxymethyldeoxycytidylate phosphotransferase | ADP + 2'-Deoxy-5-hydroxymethylcytidine-5'-diphosphate ⇌ H+ + ATP + 5-Hydroxymethyldeoxycytidylate | cytosol | 2.7.4.12, 2.7.4.13, 2.7.4.9 | - | -
rxn00117_c0: ATP:UDP phosphotransferase | ATP + UDP ⇌ ADP + UTP | cytosol | 2.7.4.6 | CP102254_1_3083 | -
rxn00120_c0: UTP phosphohydrolase | H2O + UTP → Phosphate + H+ + UDP | cytosol | 3.6.1.15 | - | -
rxn00237_c0: ATP:GDP phosphotransferase | ATP + GDP ⇌ ADP + GTP | cytosol | 2.7.4.6 | CP102254_1_3083 | -
rxn00241_c0: GTP phosphohydrolase (vesicle-releasing) | H2O + GTP → Phosphate + H+ + GDP | cytosol | 3.6.1.15 | - | -
rxn00436_c0: Thiamin diphosphate phosphohydrolase | H2O + TPP → Phosphate + 2 H+ + Thiamine phosphate | cytosol | 3.6.1.15 | - | -
rxn01509_c0: ATP:(d)GMP phosphotransferase | H+ + ATP + dGMP ⇌ ADP + dGDP | cytosol | 2.7.4.8 | - | -
rxn01353_c0: ATP:dGDP phosphotransferase | ATP + dGDP ⇌ ADP + dGTP | cytosol | 2.7.4.6 | CP102254_1_3083 | -
rxn09516_c0: nucleoside triphosphate phosphohydrolase | H2O + dGTP → Phosphate + H+ + dGDP | cytosol | 3.6.1.15 | - | -
rxn06630_c0: ATP:deoxynucleoside-phosphate phosphotransferase | ATP + Deoxynucleoside phosphate ⇌ ADP + Deoxynucleoside diphosphate | cytosol | 2.7.4.25, 2.7.4.14, 2.7.4.13 | CP102254_1_1281 | -
rxn09012_c0: nucleoside-triphosphatase (XTP) | H2O + XTP → Phosphate + H+ + XDP | cytosol | 3.6.1.15 | - | -
rxn10054_c0: dCMP deaminase (CMP) | H2O + H+ + CMP → NH3 + UMP | cytosol | 3.5.4.12 | CP102254_1_3040 | -
rxn00238_c0: ATP:nucleoside-diphosphate phosphotransferase | ATP + NDP ⇌ ADP + NTP | cytosol | 2.7.4.6 | CP102254_1_3083 | -
rxn01666_c0: NTP phosphohydrolase | H2O + NTP → Phosphate + H+ + NDP | cytosol | 3.6.1.15 | - | -
rxn00408_c0: CTP phosphohydrolase | H2O + CTP → Phosphate + H+ + CDP | cytosol | 3.6.1.15 | - | -
rxn00409_c0: ATP:CDP phosphotransferase | ATP + CDP ⇌ ADP + CTP | cytosol | 2.7.4.6 | CP102254_1_3083 | -
rxn06076_c0: 2'-Deoxycytidine diphosphate:oxidized-thioredoxin 2'-oxidoreductase | CDP + trdrd → H2O + dCDP + trdox | cytosol | 1.17.4.1 | CP102254_1_3180 and CP102254_1_3181 | -
rxn01221_c0: dCDP nucleotidohydrolase | H2O + dCDP → Phosphate + 2 H+ + dCMP | cytosol | 3.6.1.9, 3.6.1.12, 3.6.1.65 | CP102254_1_1102 | -
rxn01217_c0: dCMP aminohydrolase | H2O + H+ + dCMP → NH3 + dUMP | cytosol | 3.5.4.12 | CP102254_1_3040 | -
rxn01517_c0: ATP:dUMP phosphotransferase | H+ + ATP + dUMP ⇌ ADP + dUDP | cytosol | 2.7.4.12, 2.7.4.13, 2.7.4.9 | - | -
rxn01678_c0: ATP:dUDP phosphotransferase | ATP + dUDP ⇌ ADP + dUTP | cytosol | 2.7.4.6 | CP102254_1_3083 | -
rxn01677_c0: dUTP nucleotidohydrolase | H2O + dUTP → Phosphate + H+ + dUDP | cytosol | 3.6.1.15 | - | -
rxn01520_c0: 5,10-Methylenetetrahydrofolate:dUMP C-methyltransferase | 5-10-Methylenetetrahydrofolate + dUMP → Dihydrofolate + dTMP | cytosol | 2.1.1.45 | CP102254_1_2537 | -
rxn01513_c0: ATP:dTMP phosphotransferase | H+ + ATP + dTMP ⇌ ADP + dTDP | cytosol | 2.7.4.12, 2.7.4.13, 2.7.4.9 | - | -
rxn01512_c0: ATP:dTDP phosphotransferase | ATP + dTDP ⇌ ADP + TTP | cytosol | 2.7.4.6 | CP102254_1_3083 | -
rxn38189_c0: NUCLEOSIDE-TRIPHOSPHATASE-RXN | H2O + TTP → Phosphate + H+ + dTDP | cytosol | 3.6.1.15 | - | -
rxn11007_c0: TMDSf | 5-10-Methylenetetrahydrofolate + dUMP + FMNH2 ⇌ H+ + FMN + Tetrahydrofolate + dTMP | cytosol | 2.1.1.45 | CP102254_1_2537 | -
rxn01673_c0: ATP:dCDP phosphotransferase | ATP + dCDP ⇌ ADP + dCTP | cytosol | 2.7.4.6 | CP102254_1_3083 | -
rxn10584_c0: nucleoside triphosphate phosphohydrolase | H2O + dCTP → Phosphate + H+ + dCDP | cytosol | 3.6.1.15 | - | -
rxn06641_c0: 2'-Deoxyribonucleoside diphosphate:oxidized-thioredoxin 2'-oxidoreductase | H2O + trdox + 2'-Deoxyribonucleoside diphosphate ⇌ trdrd + Ribonucleoside diphosphate | cytosol | 1.17.4.1 | CP102254_1_3180 and CP102254_1_3181 | -
rxn05231_c0: 2'-Deoxyadenosine 5'-diphosphate:oxidized-thioredoxin 2'-oxidoreductase | ADP + trdrd → H2O + dADP + trdox | cytosol | 1.17.4.1 | CP102254_1_3180 and CP102254_1_3181 | -
rxn00839_c0: ATP:dADP phosphotransferase | ATP + dADP ⇌ ADP + dATP | cytosol | 2.7.4.6 | CP102254_1_3083 | -
rxn10583_c0: nucleoside triphosphate phosphohydrolase | H2O + dATP → Phosphate + H+ + dADP | cytosol | 3.6.1.15 | - | -
rxn05233_c0: 2'-Deoxyguanosine 5'-diphosphate:oxidized-thioredoxin 2'-oxidoreductase | GDP + trdrd → H2O + dGDP + trdox | cytosol | 1.17.4.1 | CP102254_1_3180 and CP102254_1_3181 | -
rxn06075_c0: 2'-Deoxyuridine 5'-diphosphate:oxidized-thioredoxin 2'-oxidoreductase | UDP + trdrd → H2O + dUDP + trdox | cytosol | 1.17.4.1 | CP102254_1_3180 and CP102254_1_3181 | -
rxn00513_c0: ITP phosphohydrolase | H2O + ITP → Phosphate + H+ + IDP | cytosol | 3.6.1.15 | - | -
rxn00515_c0: ATP:IDP phosphotransferase | ATP + IDP ⇌ ADP + ITP | cytosol | 2.7.4.6 | CP102254_1_3083 | -
rxn02517_c0: ATP:dIDP phosphotransferase | ATP + dIDP ⇌ ADP + dITP | cytosol | 2.7.4.6 | CP102254_1_3083 | -
rxn09011_c0: nucleoside-triphosphatase (dITP) | H2O + dITP → Phosphate + H+ + dIDP | cytosol | 3.6.1.15 | - | -

Genes: CP102254_1_1733, CP102254_1_2261, CP102254_1_458, CP102254_1_998, CP102254_1_3083, CP102254_1_3040, CP102254_1_1102, CP102254_1_2537, CP102254_1_3180, CP102254_1_3181, CP102254_1_1281